Arginine and proline metabolism in Bifidobacterium longum
Subsystem of Bifidobacterium_longum_subsp__infantis_ATCC_15697_=_JCM_1222_SEED_model (SysBioChalmers/nomenclature-toolbox), a genome-scale metabolic model of Bifidobacterium longum. It holds 13 reactions and 10 genes.
The model file names no subsystems; reactions are grouped by the subsystem or pathway that their identifiers have in BiGG, VMH, KEGG or MetaCyc, so a group may be only a fragment of its pathway.

- L-Proline + NAD <-> H+ + NADH + 1-Pyrroline-5-carboxylate in the cytosol. L-Proline:NAD+ 5-oxidoreductase (EC 1.5.1.2), encoded by kb|g.26583.CDS.1339 or kb|g.26583.CDS.23.
- NADP + L-Proline <-> H+ + 1-Pyrroline-5-carboxylate + NADPH in the cytosol. L-Proline:NADP+ 5-oxidoreductase (EC 1.5.1.2), encoded by kb|g.26583.CDS.1339 or kb|g.26583.CDS.23.
- 2-Oxoglutarate + N-Acetylornithine <-> 2-Acetamido-5-oxopentanoate + L-Glutamate in the cytosol. N2-Acetyl-L-ornithine:2-oxoglutarate aminotransferase (EC 2.6.1.11), encoded by kb|g.26583.CDS.1051.
- H+ + ATP + L-Glutamate <-> L-Glutamyl 5-phosphate + ADP in the cytosol. ATP:L-glutamate 5-phosphotransferase (EC 2.7.2.11), encoded by kb|g.26583.CDS.2218.
- L-Glutamyl 5-phosphate + NADPH -> L-Glutamate5-semialdehyde + NADP + Phosphate in the cytosol. L-Glutamate-5-semialdehyde:NADP+ 5-oxidoreductase (phosphorylationg) (EC 1.2.1.41), encoded by kb|g.26583.CDS.1045.
- L-Glutamate5-semialdehyde -> H+ + H2O + 1-Pyrroline-5-carboxylate in the cytosol. L-glutamate 5-semialdehyde dehydratase (spontaneous), encoded by unknown gene.
- L-Glutamate + N-Acetylornithine <-> Ornithine + N-Acetyl-L-glutamate in the cytosol. N2-Acetyl-L-ornithine:L-glutamate N-acetyltransferase (EC 2.3.1.35), encoded by kb|g.26583.CDS.1140.
- Ornithine + Carbamoylphosphate -> 2 H+ + Phosphate + Citrulline in the cytosol. Carbamoyl-phosphate:L-ornithine carbamoyltransferase (EC 2.1.3.3), encoded by kb|g.26583.CDS.1827.
- H+ + Ornithine -> Putrescine + CO2 in the cytosol. L-Ornithine carboxy-lyase (EC 4.1.1.17), encoded by unknown gene.
- H+ + ATP + N-Acetyl-L-glutamate <-> n-acetylglutamyl-phosphate + ADP in the cytosol. ATP:N-acetyl-L-glutamate 5-phosphotransferase (EC 2.7.2.8), encoded by kb|g.26583.CDS.1345.
- n-acetylglutamyl-phosphate + NADPH -> NADP + 2-Acetamido-5-oxopentanoate + Phosphate in the cytosol. N-Acetyl-L-glutamate-5-semialdehyde:NADP+ 5-oxidoreductase (EC 1.2.1.38), encoded by kb|g.26583.CDS.1037.
- 4-Aminobutanal + NADP + H2O -> 2 H+ + GABA + NADPH in the cytosol. 4-Aminobutyraldehyde:NAD+ oxidoreductase (EC 1.2.1.3), encoded by kb|g.26583.CDS.2150.
- 4-Aminobutanal + H2O + NAD -> 2 H+ + NADH + GABA in the cytosol. 4-aminobutanal:NAD+ 1-oxidoreductase (EC 1.2.1.3), encoded by kb|g.26583.CDS.2150.